Gut microbiome atlas model msp_1263c: Amino sugar and nucleotide sugar metabolism
Organism: Prevotella sp. UBA641 (metagenomic species pangenome msp_1263c)
17 reactions.
The model file names no subsystems; reactions are grouped by the subsystem or pathway that their identifiers have in BiGG, VMH, KEGG or MetaCyc, so a group may be only a fragment of its pathway.

- H2O + Chitobiose -> 2 N-Acetyl-D-glucosamine in the cytosol. Hexosaminidase (EC 3.2.1.52), no gene assigned.
- D-Glucosamine1-phosphate <-> D-Glucosamine phosphate in the cytosol. D-Glucosamine 1-phosphate 1,6-phosphomutase (EC 5.4.2.10, 5.4.2.2), no gene assigned.
- H2O + D-Glucosamine phosphate <-> NH3 + D-fructose-6-phosphate in the cytosol. D-Glucosamine-6-phosphate ketol-isomerase(deaminating) (EC 3.5.99.6), no gene assigned.
- CDP-glucose -> H2O + CDP-4-dehydro-6-deoxy-D-glucose in the cytosol. CDPglucose 4,6-hydro-lyase (EC 4.2.1.45), no gene assigned.
- Acetyl-CoA + D-Glucosamine1-phosphate -> CoA + H+ + N-Acetyl-D-glucosamine1-phosphate in the cytosol. Acetyl-CoA:D-glucosamine-1-phosphate N-acetyltransferase (EC 2.3.1.157, 2.3.1.4), no gene assigned.
- UTP + N-Acetyl-D-glucosamine1-phosphate <-> PPi + UDP-N-acetylglucosamine in the cytosol. UTP:N-acetyl-alpha-D-glucosamine-1-phosphate uridylyltransferase (EC 2.7.7.23), no gene assigned.
- UDP-N-acetylglucosamine <-> UDP-N-acetyl-D-mannosamine in the cytosol. UDP-N-acetyl-D-glucosamine 2-epimerase (EC 5.1.3.14), no gene assigned.
- H2O + UDP-N-acetyl-D-mannosamine -> UDP + N-Acetyl-D-mannosamine in the cytosol. rxn01953 (EC 3.1.4.-, 5.1.3.14), no gene assigned.
- H2O + Phosphoenolpyruvate + N-Acetyl-D-mannosamine -> Phosphate + H+ + Neu5Ac in the cytosol. N-Acetylneuraminate pyruvate-lyase (pyruvate-phosphorylating) (EC 2.5.1.56, 4.1.3.19), no gene assigned.
- UDP-N-acetylglucosamine + Phosphoenolpyruvate <-> Phosphate + H+ + UDP-N-acetylglucosamine enolpyruvate in the cytosol. Phosphoenolpyruvate:UDP-N-acetyl-D-glucosamine (EC 2.5.1.7), no gene assigned.
- NADH + H+ + UDP-N-acetylglucosamine enolpyruvate -> NAD + UDP-MurNAc in the cytosol. UDP-N-acetylmuramate:NADP+ oxidoreductase (EC 1.1.1.158), no gene assigned.
- NADPH + H+ + UDP-N-acetylglucosamine enolpyruvate -> NADP + UDP-MurNAc in the cytosol. UDP-N-acetylmuramate:NADP+ oxidoreductase (EC 1.1.1.158), no gene assigned.
- Undecaprenylphosphate + UDP-L-Ara4FN <-> UDP + Undecaprenyl phosphate alpha-L-Ara4FN in the cytosol. rxn07476 (EC 2.7.8.-), no gene assigned.
- H2O + MurNAc 6-phosphate -> D-Lactate + N-Acetyl-D-glucosamine 6-phosphate in the cytosol. N-acetylmuramate 6-phosphate hydrolase (EC 4.2.1.126), no gene assigned.
- H2O + N-Acetyl-D-glucosamine 6-phosphate -> Acetate + D-Glucosamine phosphate in the cytosol. N-Acetyl-D-glucosamine-6-phosphate amidohydrolase (EC 3.5.1.25), no gene assigned.
- N-Acetyl-D-glucosamine 6-phosphate <-> N-Acetylmannosamine 6-phosphate in the cytosol. N-Acetyl-D-glucosamine 6-phosphate 2-epimerase (EC 5.1.3.9), no gene assigned.
- H2O + Phosphoenolpyruvate + N-Acetylmannosamine 6-phosphate -> Phosphate + H+ + N-Acetylneuraminate 9-phosphate in the cytosol. N-Acetylneuraminate 9-phosphate pyruvate-lyase (EC 2.5.1.56, 2.5.1.57), no gene assigned.